Pseudomonas_E_yamanorum_MAG_02_testmultiplegenomes (TheMEMOLab/SalmonMicrobialGenomeAtlas_SMGA): Fatty acid oxidation
Organism: an organism or community that the file does not name
23 reactions and 17 genes.

reaction | equation | compartment | EC | gene rule | PMID
2AGPEAT181: 2-acyl-glycerophospho-ethanolamine acyltransferase (n-C18:1) | 2-Acyl-sn-glycero-3-phosphoethanolamine (n-C18:1) + ATP + octadecenoate (n-C18:1) => AMP + phosphatidylethanolamine (dioctadec-11-enoyl, n-C18:1) + Diphosphate | cytosol | - | Pseudomonas_E_yamanorum_MAG_02__testmultiplegenomes.RAST.CDS.2622 | -
2AGPGAT161: 2-acyl-glycerophospho-glycerol acyltransferase (n-C16:1) | 2-Acyl-sn-glycero-3-phosphoglycerol (n-C16:1) + ATP + Hexadecenoate (n-C16:1) => AMP + Phosphatidylglycerol (dihexadec-9-enoyl, n-C16:1) + Diphosphate | cytosol | - | Pseudomonas_E_yamanorum_MAG_02__testmultiplegenomes.RAST.CDS.2622 | -
2AGPGAT181: 2-acyl-glycerophospho-glycerol acyltransferase (n-C18:1) | 2-Acyl-sn-glycero-3-phosphoglycerol (n-C18:1) + ATP + octadecenoate (n-C18:1) => AMP + Phosphatidylglycerol (dioctadec-11-enoyl, n-C18:1) + Diphosphate | cytosol | - | Pseudomonas_E_yamanorum_MAG_02__testmultiplegenomes.RAST.CDS.2622 | -
ACACT2r: acetyl-CoA C-acyltransferase (butanoyl-CoA) (r) | Acetyl-CoA + Butanoyl-CoA <=> 3-Oxohexanoyl-CoA + CoA | cytosol | 2.3.1.16, 2.3.1.9 | (Pseudomonas_E_yamanorum_MAG_02__testmultiplegenomes.RAST.CDS.5131 or Pseudomonas_E_yamanorum_MAG_02__testmultiplegenomes.RAST.CDS.579 or Pseudomonas_E_yamanorum_MAG_02__testmultiplegenomes.RAST.CDS.693 or Pseudomonas_E_yamanorum_MAG_02__testmultiplegenomes.RAST.CDS.728 or Pseudomonas_E_yamanorum_MAG_02__testmultiplegenomes.RAST.CDS.1150 or Pseudomonas_E_yamanorum_MAG_02__testmultiplegenomes.RAST.CDS.4622 or Pseudomonas_E_yamanorum_MAG_02__testmultiplegenomes.RAST.CDS.4744) or (Pseudomonas_E_yamanorum_MAG_02__testmultiplegenomes.RAST.CDS.4302 or Pseudomonas_E_yamanorum_MAG_02__testmultiplegenomes.RAST.CDS.4744 or Pseudomonas_E_yamanorum_MAG_02__testmultiplegenomes.RAST.CDS.1150) | -
ACACT3r: acetyl-CoA C-acyltransferase (hexanoyl-CoA) (r) | Acetyl-CoA + Hexanoyl-CoA (n-C6:0CoA) <=> 3-Oxooctanoyl-CoA + CoA | cytosol | 2.3.1.9 | Pseudomonas_E_yamanorum_MAG_02__testmultiplegenomes.RAST.CDS.728 or Pseudomonas_E_yamanorum_MAG_02__testmultiplegenomes.RAST.CDS.1150 or Pseudomonas_E_yamanorum_MAG_02__testmultiplegenomes.RAST.CDS.5131 or Pseudomonas_E_yamanorum_MAG_02__testmultiplegenomes.RAST.CDS.579 or Pseudomonas_E_yamanorum_MAG_02__testmultiplegenomes.RAST.CDS.693 or Pseudomonas_E_yamanorum_MAG_02__testmultiplegenomes.RAST.CDS.4744 or Pseudomonas_E_yamanorum_MAG_02__testmultiplegenomes.RAST.CDS.4622 | -
ACACT4r: acetyl-CoA C-acyltransferase (octanoyl-CoA) (r) | Acetyl-CoA + Octanoyl-CoA (n-C8:0CoA) <=> 3-Oxodecanoyl-CoA + CoA | cytosol | 2.3.1.16, 2.3.1.9 | (Pseudomonas_E_yamanorum_MAG_02__testmultiplegenomes.RAST.CDS.4622 or Pseudomonas_E_yamanorum_MAG_02__testmultiplegenomes.RAST.CDS.4744 or Pseudomonas_E_yamanorum_MAG_02__testmultiplegenomes.RAST.CDS.5131 or Pseudomonas_E_yamanorum_MAG_02__testmultiplegenomes.RAST.CDS.579 or Pseudomonas_E_yamanorum_MAG_02__testmultiplegenomes.RAST.CDS.693 or Pseudomonas_E_yamanorum_MAG_02__testmultiplegenomes.RAST.CDS.728 or Pseudomonas_E_yamanorum_MAG_02__testmultiplegenomes.RAST.CDS.1150) or (Pseudomonas_E_yamanorum_MAG_02__testmultiplegenomes.RAST.CDS.693 or Pseudomonas_E_yamanorum_MAG_02__testmultiplegenomes.RAST.CDS.579 or Pseudomonas_E_yamanorum_MAG_02__testmultiplegenomes.RAST.CDS.5131 or Pseudomonas_E_yamanorum_MAG_02__testmultiplegenomes.RAST.CDS.1150 or Pseudomonas_E_yamanorum_MAG_02__testmultiplegenomes.RAST.CDS.728 or Pseudomonas_E_yamanorum_MAG_02__testmultiplegenomes.RAST.CDS.4622 or Pseudomonas_E_yamanorum_MAG_02__testmultiplegenomes.RAST.CDS.4744) | -
ACACT5r: acetyl-CoA C-acyltransferase (decanoyl-CoA) (r) | Acetyl-CoA + Decanoyl-CoA (n-C10:0CoA) <=> 3-Oxododecanoyl-CoA + CoA | cytosol | 2.3.1.9 | (Pseudomonas_E_yamanorum_MAG_02__testmultiplegenomes.RAST.CDS.5131 or Pseudomonas_E_yamanorum_MAG_02__testmultiplegenomes.RAST.CDS.579 or Pseudomonas_E_yamanorum_MAG_02__testmultiplegenomes.RAST.CDS.693 or Pseudomonas_E_yamanorum_MAG_02__testmultiplegenomes.RAST.CDS.728 or Pseudomonas_E_yamanorum_MAG_02__testmultiplegenomes.RAST.CDS.1150 or Pseudomonas_E_yamanorum_MAG_02__testmultiplegenomes.RAST.CDS.4622 or Pseudomonas_E_yamanorum_MAG_02__testmultiplegenomes.RAST.CDS.4744) or (Pseudomonas_E_yamanorum_MAG_02__testmultiplegenomes.RAST.CDS.1150 or Pseudomonas_E_yamanorum_MAG_02__testmultiplegenomes.RAST.CDS.728 or Pseudomonas_E_yamanorum_MAG_02__testmultiplegenomes.RAST.CDS.579 or Pseudomonas_E_yamanorum_MAG_02__testmultiplegenomes.RAST.CDS.693 or Pseudomonas_E_yamanorum_MAG_02__testmultiplegenomes.RAST.CDS.5131 or Pseudomonas_E_yamanorum_MAG_02__testmultiplegenomes.RAST.CDS.4744 or Pseudomonas_E_yamanorum_MAG_02__testmultiplegenomes.RAST.CDS.4622) | -
ACACT6r: acetyl-CoA C-acyltransferase (dodecanoyl-CoA) (r) | Acetyl-CoA + Dodecanoyl-CoA (n-C12:0CoA) <=> 3-Oxotetradecanoyl-CoA + CoA | cytosol | 2.3.1.16, 2.3.1.9 | (Pseudomonas_E_yamanorum_MAG_02__testmultiplegenomes.RAST.CDS.4622 or Pseudomonas_E_yamanorum_MAG_02__testmultiplegenomes.RAST.CDS.4744 or Pseudomonas_E_yamanorum_MAG_02__testmultiplegenomes.RAST.CDS.5131 or Pseudomonas_E_yamanorum_MAG_02__testmultiplegenomes.RAST.CDS.579 or Pseudomonas_E_yamanorum_MAG_02__testmultiplegenomes.RAST.CDS.693 or Pseudomonas_E_yamanorum_MAG_02__testmultiplegenomes.RAST.CDS.728 or Pseudomonas_E_yamanorum_MAG_02__testmultiplegenomes.RAST.CDS.1150) or (Pseudomonas_E_yamanorum_MAG_02__testmultiplegenomes.RAST.CDS.1150 or Pseudomonas_E_yamanorum_MAG_02__testmultiplegenomes.RAST.CDS.728 or Pseudomonas_E_yamanorum_MAG_02__testmultiplegenomes.RAST.CDS.579 or Pseudomonas_E_yamanorum_MAG_02__testmultiplegenomes.RAST.CDS.693 or Pseudomonas_E_yamanorum_MAG_02__testmultiplegenomes.RAST.CDS.5131 or Pseudomonas_E_yamanorum_MAG_02__testmultiplegenomes.RAST.CDS.4744 or Pseudomonas_E_yamanorum_MAG_02__testmultiplegenomes.RAST.CDS.4622) | -
ACACT7r: acetyl-CoA C-acyltransferase (tetradecanoyl-CoA) (r) | Acetyl-CoA + Tetradecanoyl-CoA (n-C14:0CoA) <=> 3-oxopalmitoyl-CoA(4-) + CoA | cytosol | 2.3.1.155, 2.3.1.16, 2.3.1.9 | Pseudomonas_E_yamanorum_MAG_02__testmultiplegenomes.RAST.CDS.4744 or Pseudomonas_E_yamanorum_MAG_02__testmultiplegenomes.RAST.CDS.4622 or Pseudomonas_E_yamanorum_MAG_02__testmultiplegenomes.RAST.CDS.728 or Pseudomonas_E_yamanorum_MAG_02__testmultiplegenomes.RAST.CDS.1150 or Pseudomonas_E_yamanorum_MAG_02__testmultiplegenomes.RAST.CDS.5131 or Pseudomonas_E_yamanorum_MAG_02__testmultiplegenomes.RAST.CDS.579 or Pseudomonas_E_yamanorum_MAG_02__testmultiplegenomes.RAST.CDS.693 | -
ACCOAC: Acetyl Coenzyme A Carboxylase | Acetyl-CoA + ATP + Bicarbonate => ADP + H+ + Malonyl-CoA + phosphate | cytosol | 6.4.1.2 | Pseudomonas_E_yamanorum_MAG_02__testmultiplegenomes.RAST.CDS.4976 or Pseudomonas_E_yamanorum_MAG_02__testmultiplegenomes.RAST.CDS.4436 or Pseudomonas_E_yamanorum_MAG_02__testmultiplegenomes.RAST.CDS.366 | -
MCOATA: Malonyl Coenzyme A-Acp Transacylase | acyl carrier protein + Malonyl-CoA <=> CoA + Malonyl-[acyl-carrier protein] | cytosol | 2.3.1.-, 2.3.1.0, 2.3.1.39 | Pseudomonas_E_yamanorum_MAG_02__testmultiplegenomes.RAST.CDS.5083 or (Pseudomonas_E_yamanorum_MAG_02__testmultiplegenomes.RAST.CDS.195 or Pseudomonas_E_yamanorum_MAG_02__testmultiplegenomes.RAST.CDS.5081) | -
ACOATA: Acetyl Coenzyme A Acp Transacylase | acyl carrier protein + Acetyl-CoA <=> Acetyl-ACP + CoA | cytosol | 2.3.1.-, 2.3.1.179, 2.3.1.180 | Pseudomonas_E_yamanorum_MAG_02__testmultiplegenomes.RAST.CDS.5083 | -
CRNTNOR: Carnitine:NAD+ 3-oxidoreductase | L-Carnitine + NAD+ <=> 3-Dehydrocarnitine + H+ + NADH | cytosol | - | Pseudomonas_E_yamanorum_MAG_02__testmultiplegenomes.RAST.CDS.1896 | -
FACOAE120: fatty-acid-CoA thioesterase (dodecanoate) | Dodecanoyl-CoA (n-C12:0CoA) + H2O => CoA + laurate + H+ | cytosol | 3.1.2.2 | Pseudomonas_E_yamanorum_MAG_02__testmultiplegenomes.RAST.CDS.2091 | -
FACOAE141: fatty-acid-CoA thioesterase (tetradecenoate) | H2O + Tetradecenoyl-CoA (n-C14:1CoA) => CoA + H+ + tetradecenoate (n-C14:1) | cytosol | - | Pseudomonas_E_yamanorum_MAG_02__testmultiplegenomes.RAST.CDS.2091 | -
2AGPEAT141: 2-acyl-glycerophospho-ethanolamine acyltransferase (n-C14:1) | 2-Acyl-sn-glycero-3-phosphoethanolamine (n-C14:1) + ATP + tetradecenoate (n-C14:1) => AMP + phosphatidylethanolamine (ditetradec-7-enoyl, n-C14:1) + Diphosphate | cytosol | - | Pseudomonas_E_yamanorum_MAG_02__testmultiplegenomes.RAST.CDS.2622 | -
FACOAE160: fatty-acid-CoA thioesterase (hexadecanoate) | H2O + Palmitoyl-CoA (n-C16:0CoA) => CoA + H+ + Hexadecanoate (n-C16:0) | cytosol | 3.1.2.2, 3.1.2.22 | Pseudomonas_E_yamanorum_MAG_02__testmultiplegenomes.RAST.CDS.2091 | -
2AGPEAT160: 2-acyl-glycerophospho-ethanolamine acyltransferase (n-C16:0) | 2-Acyl-sn-glycero-3-phosphoethanolamine (n-C16:0) + ATP + Hexadecanoate (n-C16:0) => AMP + phosphatidylethanolamine (dihexadecanoyl, n-C16:0) + Diphosphate | cytosol | 2.3.1.40 | Pseudomonas_E_yamanorum_MAG_02__testmultiplegenomes.RAST.CDS.2622 | -
2AGPGAT160: 2-acyl-glycerophospho-glycerol acyltransferase (n-C16:0) | 2-Acyl-sn-glycero-3-phosphoglycerol (n-C16:0) + ATP + Hexadecanoate (n-C16:0) => AMP + Phosphatidylglycerol (dihexadecanoyl, n-C16:0) + Diphosphate | cytosol | - | Pseudomonas_E_yamanorum_MAG_02__testmultiplegenomes.RAST.CDS.2622 | -
FACOAE180: fatty-acid-CoA thioesterase (octadecanoate) | H2O + Stearoyl-CoA (n-C18:0CoA) => CoA + H+ + octadecanoate (n-C18:0) | cytosol | 3.1.2.2 | Pseudomonas_E_yamanorum_MAG_02__testmultiplegenomes.RAST.CDS.2091 | -
2AGPEAT180: 2-acyl-glycerophospho-ethanolamine acyltransferase (n-C18:0) | 2-Acyl-sn-glycero-3-phosphoethanolamine (n-C18:0) + ATP + octadecanoate (n-C18:0) => AMP + phosphatidylethanolamine (dioctadecanoyl, n-C18:0) + Diphosphate | cytosol | 2.3.1.40 | Pseudomonas_E_yamanorum_MAG_02__testmultiplegenomes.RAST.CDS.2622 | -
2AGPGAT180: 2-acyl-glycerophospho-glycerol acyltransferase (n-C18:0) | 2-Acyl-sn-glycero-3-phosphoglycerol (n-C18:0) + ATP + octadecanoate (n-C18:0) => AMP + Phosphatidylglycerol (dioctadecanoyl, n-C18:0) + Diphosphate | cytosol | - | Pseudomonas_E_yamanorum_MAG_02__testmultiplegenomes.RAST.CDS.2622 | -
HMR_0197: fatty-acid-CoA thioesterase (tetradecanoate) | H2O + Tetradecanoyl-CoA (n-C14:0CoA) => CoA + H+ + tetradecanoate (n-C14:0) | cytosol | - | Pseudomonas_E_yamanorum_MAG_02__testmultiplegenomes.RAST.CDS.2091 | -